Pathway: Cysteine and methionine metabolism - Campylobacter coli 15-537360
KEGG pathway ccq00270
Organism: Campylobacter coli 15-537360 (Prokaryotes > Bacteria > Campylobacterota > Campylobacter)
The steps and any description are KEGG's general ones. This genome's genes are matched to them by orthology.
Class: Metabolism > Amino acid metabolism

Cysteine and methionine are sulfur-containing amino acids. Cysteine is synthesized from serine through different pathways in different organism groups. In bacteria and plants, cysteine is converted from serine (via acetylserine) by transfer of hydrogen sulfide. In animals, methionine-derived homocysteine is used as sulfur source and its condensation product with serine (cystathionine) is converted to cysteine. Cysteine is metabolized to pyruvate in multiple routes. Methionine is an essential amino acid, which animals cannot synthesize. In bacteria and plants, methionine is synthesized from aspartate. S-Adenosylmethionine (SAM), synthesized from methionine and ATP, is a methyl group donor in many important transfer reactions including DNA methylation for regulation of gene expression. SAM may also be used to regenerate methionine in the methionine salvage pathway.

## Cysteine biosynthesis, serine => cysteine (module M00021, complete in this genome)
(1) L-Serine <=> O-Acetyl-L-serine. L-Serine + Acetyl-CoA <=> O-Acetyl-L-serine + CoA (R00586, EC 2.3.1.30). Catalysed by serine O-acetyltransferase: cysE (N149_0704).
(2) O-Acetyl-L-serine + Hydrogen sulfide => L-Cysteine. O-Acetyl-L-serine + Hydrogen sulfide <=> L-Cysteine + Acetate (R00897, EC 2.5.1.47). Catalysed by cysteine synthase: cysK (N149_0886).

## Methionine biosynthesis, aspartate => homoserine => methionine (module M00017, partly present)
(1) L-Aspartate => 4-Phospho-L-aspartate. ATP + L-Aspartate <=> ADP + 4-Phospho-L-aspartate (R00480, EC 2.7.2.4). Catalysed by aspartate kinase: N149_1230.
(2) 4-Phospho-L-aspartate => L-Aspartate 4-semialdehyde. L-Aspartate 4-semialdehyde + Orthophosphate + NADP+ <=> 4-Phospho-L-aspartate + NADPH + H+ (R02291, EC 1.2.1.11). Catalysed by aspartate-semialdehyde dehydrogenase: N149_0958.
(3) L-Aspartate 4-semialdehyde <=> L-Homoserine. L-Homoserine + NAD+ <=> L-Aspartate 4-semialdehyde + NADH + H+ (R01773, EC 1.1.1.3). Catalysed by homoserine dehydrogenase: N149_1560. Alternatively: L-Homoserine + NADP+ <=> L-Aspartate 4-semialdehyde + NADPH + H+ (R01775, EC 1.1.1.3). Catalysed by homoserine dehydrogenase: N149_1560.
(4) L-Homoserine <=> O-Succinyl-L-homoserine. Succinyl-CoA + L-Homoserine <=> CoA + O-Succinyl-L-homoserine (R01777, EC 2.3.1.46). Catalysed by homoserine O-succinyltransferase/O-acetyltransferase: metA (N149_1683).
(5) O-Succinyl-L-homoserine => L-Cystathionine. Reaction R03260. No gene is listed for this step.
(6) From the product of step 3: L-Homoserine => O-Phospho-L-homoserine. ATP + L-Homoserine <=> ADP + O-Phospho-L-homoserine (R01771, EC 2.7.1.39). Catalysed by homoserine kinase: N149_1576.
(7) O-Phospho-L-homoserine => L-Cystathionine. Reaction R13363. No gene is listed for this step.
(8) L-Cystathionine => L-Homocysteine. L-Cystathionine + H2O <=> L-Homocysteine + Ammonia + Pyruvate (R01286, EC 4.4.1.13). Catalysed by cysteine-S-conjugate beta-lyase: N149_1355.
(9) L-Homocysteine => L-Methionine. 5-Methyltetrahydropteroyltri-L-glutamate + L-Homocysteine <=> Tetrahydropteroyltri-L-glutamate + L-Methionine (R04405, EC 2.1.1.14). Catalysed by 5-methyltetrahydropteroyltriglutamate--homocysteine methyltransferase: metE (N149_1141).

## Further reactions
L-Methionine => S-Adenosyl-L-methionine. Orthophosphate + Diphosphate + S-Adenosyl-L-methionine <=> ATP + L-Methionine + H2O (R00177, EC 2.5.1.6). Catalysed by S-adenosylmethionine synthetase: N149_1040.
5'-Methylthioadenosine => 5-Methylthio-D-ribose. 5'-Methylthioadenosine + H2O <=> Adenine + 5-Methylthio-D-ribose (R01401, EC 3.2.2.9). Catalysed by adenosylhomocysteine/aminodeoxyfutalosine nucleosidase: pfs (N149_1594).
5'-Methylthioadenosine => S-Methyl-5-thio-D-ribose 1-phosphate. 5'-Methylthioadenosine + Orthophosphate <=> Adenine + S-Methyl-5-thio-D-ribose 1-phosphate (R01402, EC 2.4.2.28). Catalysed by purine-nucleoside/S-methyl-5'-thioadenosine phosphorylase / adenosine deaminase: N149_1160.
S-Adenosyl-L-homocysteine => S-Ribosyl-L-homocysteine. S-Adenosyl-L-homocysteine + H2O <=> S-Ribosyl-L-homocysteine + Adenine (R00194, EC 3.2.2.9). Catalysed by adenosylhomocysteine/aminodeoxyfutalosine nucleosidase: pfs.
S-Ribosyl-L-homocysteine => L-Homocysteine. S-Ribosyl-L-homocysteine <=> (S)-4,5-Dihydroxypentane-2,3-dione + L-Homocysteine (R01291, EC 4.4.1.21). Catalysed by S-ribosylhomocysteine lyase: luxS (N149_1138).
Methanethiol => L-Methionine. O-Acetyl-L-homoserine + Methanethiol <=> L-Methionine + Acetate (R00651, EC 2.5.1.49). Catalysed by O-acetylhomoserine (thiol)-lyase: N149_1686.
L-Homoserine => O-Acetyl-L-homoserine. Acetyl-CoA + L-Homoserine <=> CoA + O-Acetyl-L-homoserine (R01776, EC 2.3.1.31). Catalysed by homoserine O-succinyltransferase/O-acetyltransferase: metA.
O-Acetyl-L-homoserine => L-Homocysteine. O-Acetyl-L-homoserine + Hydrogen sulfide <=> L-Homocysteine + Acetate (R01287, EC 2.5.1.49). Catalysed by O-acetylhomoserine (thiol)-lyase: N149_1686.
O-Acetyl-L-homoserine => L-Homocysteine. O-Acetyl-L-homoserine + Thiosulfate + Thioredoxin + H+ <=> L-Homocysteine + Sulfite + Thioredoxin disulfide + Acetate (R02026). Catalysed by O-acetylhomoserine (thiol)-lyase: N149_1686.
2-Oxobutanoate <=> (S)-2-Aminobutanoate. (S)-2-Aminobutanoate + 2-Oxoglutarate <=> 2-Oxobutanoate + L-Glutamate (R10991, EC 2.6.1.42). Catalysed by branched-chain amino acid aminotransferase: ilvE (N149_0258).
L-Cysteine <=> Pyruvate. L-Cysteine + H2O <=> Hydrogen sulfide + Pyruvate + Ammonia (R00782, EC 4.4.1.13). Catalysed by cysteine-S-conjugate beta-lyase: N149_1355.
3-Sulfino-L-alanine => 3-Sulfinylpyruvate. 3-Sulfino-L-alanine + 2-Oxoglutarate <=> 3-Sulfinylpyruvate + L-Glutamate (R02619, EC 2.6.1.1). Catalysed by aspartate aminotransferase: N149_0703.
Mercaptopyruvate => 3-Mercaptolactate. 3-Mercaptolactate + NAD+ <=> Mercaptopyruvate + NADH + H+ (R03104, EC 1.1.1.27). Catalysed by L-lactate dehydrogenase: N149_1109.
L-Cysteine <=> Mercaptopyruvate. L-Cysteine + 2-Oxoglutarate <=> Mercaptopyruvate + Glutamate (R00896, EC 2.6.1.1). Catalysed by aspartate aminotransferase: N149_0703.
L-Cysteate <=> 3-Sulfopyruvate. L-Cysteate + 2-Oxoglutarate <=> 3-Sulfopyruvate + L-Glutamate (R02433, EC 2.6.1.1). Catalysed by aspartate aminotransferase: N149_0703.
L-Cysteine <=> D-Cysteine (R00903, EC 5.1.1.10). Catalysed by amino-acid racemase: N149_0079.
L-Cystine => Thiocysteine. L-Cystine + H2O <=> Pyruvate + Ammonia + Thiocysteine (R02408, EC 4.4.1.13). Catalysed by cysteine-S-conjugate beta-lyase: N149_1355.
L-Serine => Dehydroalanine. L-Serine <=> Dehydroalanine + H2O (R00590, EC 4.3.1.17). Catalysed by L-serine dehydratase: N149_0129.
O-Phospho-L-serine <=> 3-Phosphonooxypyruvate. O-Phospho-L-serine + 2-Oxoglutarate <=> 3-Phosphonooxypyruvate + L-Glutamate (R04173, EC 2.6.1.52). Catalysed by phosphoserine aminotransferase: serC (N149_0325).
3-Phosphonooxypyruvate <=> 3-Phospho-D-glycerate. 3-Phospho-D-glycerate + NAD+ <=> 3-Phosphonooxypyruvate + NADH + H+ (R01513, EC 1.1.1.95). Catalysed by D-3-phosphoglycerate dehydrogenase / 2-oxoglutarate reductase: N149_0866.
O-Phospho-L-serine => L-Cysteine. O-Phospho-L-serine + Hydrogen sulfide <=> L-Cysteine + Orthophosphate (R07274, EC 2.5.1.47). Catalysed by cysteine synthase: cysK.
(2R)-3-Sulfolactate <=> 3-Sulfopyruvate. (2R)-3-Sulfolactate + NAD+ <=> 3-Sulfopyruvate + NADH + H+ (R07136, EC 1.1.1.37). Catalysed by malate dehydrogenase: N149_0521.

## Modules complete in this genome
Cysteine biosynthesis, serine => cysteine (M00021)
